Organism: Saccharomyces cerevisiae
Category: Metabolite Pathway / Metabolic

Reactions
1. Hydrogen Ion + Glycerone phosphate + NADPH => NADP + Glycerol 3-phosphate
2. (2E)-Hexadecenoyl-CoA + Glycerol 3-phosphate => Coenzyme A + 1-palmitoylglycerol 3-phosphate; catalyst: Glycerol-3-phosphate O-acyltransferase (GPT2, SCT1)
3. Palmityl-CoA + 1-palmitoylglycerol 3-phosphate => Coenzyme A + PA(10:0/14:1(11Z)); catalyst: oleoyl-CoA: lysophosphatidate acyltransferase (LOA1, ALE1, TGL4, SLC1, TGL5)
4. Transport: PA(10:0/14:1(11Z)) [Endoplasmic Reticulum] => PA(10:0/14:1(11Z)) [Mitochondrial Outer Membrane]; transporter: ERMES COMPLEX (MMM1, MDM12, MDM10, MDM34)
5. Transport: PA(10:0/14:1(11Z)) [Mitochondrial Outer Membrane] => PA(10:0/14:1(11Z)) [Inner Membrane]; transporter: Ups1/Mdm35p heterodimer (UPS1, MDM35)
6. Cytidine triphosphate + Hydrogen Ion + PA(10:0/14:1(11Z)) => CDP-DG(10:0/14:1(11Z)) + Pyrophosphate; catalyst: Phosphatidate cytidylyltransferase (CDS1, TAM41); EC 2.7.7.41
7. CDP-DG(10:0/14:1(11Z)) + Glycerol 3-phosphate => Cytidine monophosphate + PGP(16:0/16:0) + Hydrogen Ion; catalyst: CDP-diacylglycerol--glycerol-3-phosphate 3-phosphatidyltransferase (PGS1); EC 2.7.8.5
8. Water + PGP(16:0/16:0) => PG(16:0/16:0) + Phosphate; catalyst: Phosphatidylglycerophosphatase GEP4, mitochondrial (GEP4); EC 3.1.3.27
9. PG(16:0/16:0) + CDP-DG(16:1(11Z)/20:0) => Cytidine monophosphate + Hydrogen Ion + CL(10:0/14:1(11Z)/16:1(11Z)/20:0); catalyst: Cardiolipin synthase (CMP-forming) (CRD1); EC 2.7.8.41
10. CL(10:0/14:1(11Z)/16:1(11Z)/20:0) => CL(10:0/14:1(11Z)/16:1(11Z)/20:0) (the change is not specified)
11. CL(10:0/14:1(11Z)/16:1(11Z)/20:0) => 1-MLCL(0:0/16:0/16:0/16:0); catalyst: lipase Cldp1 (CENPK1137D_3078)
12. 1-MLCL(0:0/16:0/16:0/16:0) => 2-MLCL(16:0/16:0/16:0/0:0)
13. 2-MLCL(16:0/16:0/16:0/0:0) => 2-MLCL(16:0/16:0/16:0/0:0) (the change is not specified)
14. 2-MLCL(16:0/16:0/16:0/0:0) => CL(10:0/14:1(11Z)/16:1(11Z)/20:0); catalyst: transacylase Taz1p (CENPK1137D_1833)

Proteins
Glycerol-3-phosphate O-acyltransferase 2 (GPT2, P36148); Glycerol-3-phosphate O-acyltransferase 1 (SCT1, P32784); acyl-CoA:lyso-phospholipid acyltransferase (ALE1, Q08548); Probable 1-acyl-sn-glycerol-3-phosphate acyltransferase (SLC1, P33333); Lipase 4 (TGL4, P36165); Lysophosphatidic acid:oleoyl-CoA acyltransferase 1 (LOA1, Q06508); Lipase 5 (TGL5, Q12043); CDP-diacylglycerol--glycerol-3-phosphate 3-phosphatidyltransferase (PGS1, P25578); Phosphatidate cytidylyltransferase, mitochondrial (TAM41, P53230); Phosphatidylglycerophosphatase GEP4, mitochondrial (GEP4, P38812); Protein UPS1, mitochondrial (UPS1, Q05776); Mitochondrial distribution and morphology protein 34 (MDM34, P53083); Phosphatidate cytidylyltransferase (CDS1, P38221); Mitochondrial distribution and morphology protein 35 (MDM35, O60200); Maintenance of mitochondrial morphology protein 1 (MMM1, P41800); Mitochondrial distribution and morphology protein 10 (MDM10, P18409); Mitochondrial distribution and morphology protein 12 (MDM12, Q92328); Cardiolipin synthase (CMP-forming) (CRD1, Q07560); lipase Cldp1 (CENPK1137D_3078, N1P9W4); transacylase Taz1p (CENPK1137D_1833, N1NWI7)

Metabolites
(2E)-Hexadecenoyl-CoA; 1-MLCL(0:0/16:0/16:0/16:0); 1-palmitoylglycerol 3-phosphate; 2-MLCL(16:0/16:0/16:0/0:0); CDP-DG(10:0/14:1(11Z)); CDP-DG(16:1(11Z)/20:0); CL(10:0/14:1(11Z)/16:1(11Z)/20:0); Coenzyme A; Cytidine monophosphate; Cytidine triphosphate; Glycerol 3-phosphate; Glycerone phosphate; Hydrogen Ion; NADP; NADPH; PA(10:0/14:1(11Z)); PG(16:0/16:0); PGP(16:0/16:0); Palmityl-CoA; Phosphate; Pyrophosphate; Water

Description
The biosynthesis of cardiolipin (CL) begins in the endoplasmic reticulum. Glycerone phosphate interacts with an NADPH resulting in the release of NADP and glycerol 3-phosphate. Glycerol 3-phosphate reacts with glycerol-3-phosphate O-acyltransferase resulting in the release of 1-acyl-sn-glycerol 3-phosphate (lysophosphatidic acid or LysoPA). The resulting compound reacts with an acyl-CoA via lysophosphatidate acyltransferase, resulting in the release of a phosphatidic acid (PA or 1,2-diacyl-sn-glycerol 3-phosphate). Phosphatidic acid is transported to the mitochondrial outer membrane. Once in, it gets transported into the mitochondrial inner membrane. The phosphatidic acid reacts with cytidine triphosphate through a phosphatidate cytidyltransferase resulting in the release of a CDP-diacylglycerol (CDP-DG). The resulting compound reacts with a glycerol 3-phosphate through a CDP-diacylglycerol-glycerol-3-phosphate 3-phosphatidyltransferase resulting in the release of cytidine monophosphate and phosphatidylglycerophosphate (PGP). PGP reacts with phosphatidylglycerophosphatase GEP4 resulting in the release of phosphatidylglycerol (PG). PG reacts with a CDP-DG through a cardiolipin synthase resulting in the release of CL and cytidine monophosphate. Cardiolipin remodelling begins with the removal of an acyl chain to form 1-monolysocardiolipin (1-MLCL) via the lipase Cld1p. This is followed by the enzyme Taz1p transferring an acyl chain from a phospholipid (e.g. phosphatidylcholine) to reform cardiolipin.

References
PMID 8196651, PMID 7961476, PMID 15210723, PMID 7476212, PMID 8789261, PMID 9169874, PMID 11544256, PMID 8196765, PMID 24374639, PMID 7608137, PMID 1332308, PMID 8972579, PMID 8203164

Pathway: Cardiolipin Biosynthesis CL(10:0/14:1(11Z)/16:1(11Z)/20:0) (SMP0003542, PW004340)